Peptide metabolism in Pseudomonas aeruginosa PAO1
Subsystem of reference_database_700 (csiro/PLUM), a genome-scale metabolic model of Pseudomonas aeruginosa PAO1. It holds 3 reactions.
The model file names no subsystems; reactions are grouped by the subsystem or pathway that their identifiers have in BiGG, VMH, KEGG or MetaCyc, so a group may be only a fragment of its pathway.

- Threonyl-Methionyl-Arginine + 2 H2O => L-Arginine + L-Methionine + L-Threonine in the cytosol. Metabolism (Formation/Degradation) of ThrMetArg, no gene assigned.
- Asparaginyl-Tyrosyl-Phenylalanine + 2 H2O => L-Asparagine + L-Phenylalanine + L-Tyrosine in the cytosol. Metabolism (Formation/Degradation) of AsntyrPhe, no gene assigned.
- Histidyl-Glutaminyl-Alanine + 2 H2O => L-Alanine + L-Glutamine + L-Histidine in the cytosol. Metabolism (Formation/Degradation) of HisGlnAla, no gene assigned.